One subsystem of iLJ478 (SBRG/bigg_models_data), a genome-scale metabolic model of Thermotoga maritima MSB8: 8 reactions and 8 genes.

1. aspartate kinase, EC 2.7.2.4
   L-Aspartate + ATP ⇌ 4-Phospho-L-aspartate + ADP  (cytosol)
   Genes: TM_1518 or TM_0547

2. aspartate-semialdehyde dehydrogenase, EC 1.2.1.11
   L-Aspartate 4-semialdehyde + NADP+ + Phosphate ⇌ 4-Phospho-L-aspartate + H+ + NADPH  (cytosol)
   Genes: TM_1523

3. homoserine dehydrogenase (NADPH), EC 1.1.1.3
   L-Homoserine + NADP+ ⇌ L-Aspartate 4-semialdehyde + H+ + NADPH  (cytosol)
   Genes: TM_0547

4. homoserine kinase, EC 2.7.1.39
   ATP + L-Homoserine → ADP + H+ + O-Phospho-L-homoserine  (cytosol)
   Genes: TM_0545

5. threonine synthase, EC 4.2.3.1
   H2O + O-Phospho-L-homoserine → Phosphate + L-Threonine  (cytosol)
   Genes: TM_0546

6. L-threonine deaminase, EC 4.3.1.19
   L-Threonine → 2-Oxobutanoate + Ammonium  (cytosol)
   Genes: TM_0356

7. Threonyl-tRNA synthetase, EC 6.1.1.3
   ATP + L-Threonine + tRNA(Thr) → AMP + Diphosphate + L-Threonyl-tRNA(Thr)  (cytosol)
   Genes: TM_0740

8. L-allo-Threonine Aldolase
   L-Allo-threonine ⇌ Acetaldehyde + Glycine  (cytosol)
   Genes: TM_1744

Genes: TM_1523, TM_1518, TM_0547, TM_0545, TM_1744, TM_0356, TM_0546, TM_0740

Subsystem: Threonine Metabolism